allComparisonData (diCenzo-GC/Tn-Core): Histidine metabolism
Organism: an organism or community that the file does not name
10 reactions and 12 genes.
The model file names no subsystems; reactions are grouped by the subsystem or pathway that their identifiers have in BiGG, VMH, KEGG or MetaCyc, so a group may be only a fragment of its pathway.

1. 5-Amino-2-oxopentanoate:2-oxoglutarate aminotransferase, EC 2.6.1.9
   2-Oxoglutarate + L-histidinol-phosphate <-> L-Glutamate + imidazole acetol-phosphate  (cytosol)
   Genes: smc03885 and (smc02393)
   Note: PROTEIN_ASSOCIATION:(hisC2 and (smc02393 or hisC1 or hisC3));KEGG_RID:R03243;PROTEIN_CLASS:2.6.1.9

2. 1-(5-Phospho-D-ribosyl)-ATP:pyrophosphate phosphoribosyl-transferase, EC 2.4.2.17
   ATP + PRPP -> PPi + Phosphoribosyl-ATP  (cytosol)
   Genes: smc00917 and smc00918
   Note: PROTEIN_ASSOCIATION:(hisG and hisZ);KEGG_RID:R01071;PROTEIN_CLASS:2.4.2.17

3. Phosphoribosyl-ATP pyrophosphohydrolase, EC 3.6.1.31
   H2O + Phosphoribosyl-ATP -> PPi + Phosphoribosyl-AMP  (cytosol)
   Genes: smc02568 and smc01004
   Note: PROTEIN_ASSOCIATION:(hisE and hisI);KEGG_RID:R04035;PROTEIN_CLASS:3.6.1.31

4. 1-(5-phospho-D-ribosyl)-AMP 1,6-hydrolase, EC 3.5.4.19
   H2O + Phosphoribosyl-AMP <-> phosphoribosylformiminoaicar-phosphate  (cytosol)
   Genes: smc02568 and smc01004
   Note: PROTEIN_ASSOCIATION:(hisE and hisI);KEGG_RID:R04037;PROTEIN_CLASS:3.5.4.19

5. N-(5'-Phospho-D-ribosylformimino)-5-amino-1-, EC 5.3.1.16
   phosphoribosylformiminoaicar-phosphate <-> phosphoribulosylformimino-AICAR-phosphate  (cytosol)
   Genes: smc02570
   Note: PROTEIN_ASSOCIATION:hisA;KEGG_RID:R04640;PROTEIN_CLASS:5.3.1.16

6. Imidazole-glycerol-3-phosphate synthase, EC 2.4.2.-, 4.1.3.-, 4.3.2.10
   L-Glutamine + phosphoribulosylformimino-AICAR-phosphate -> H+ + L-Glutamate + AICAR + D-erythro-imidazol-glycerol-phosphate  (cytosol)
   Genes: smc02569 and smc02572
   Note: PROTEIN_ASSOCIATION:(hisF and hisH);KEGG_RID:R04558

7. D-erythro-1-(Imidazol-4-yl)glycerol 3-phosphate hydro-lyase, EC 4.2.1.19
   D-erythro-imidazol-glycerol-phosphate -> H2O + imidazole acetol-phosphate  (cytosol)
   Genes: smc02574
   Note: PROTEIN_ASSOCIATION:hisB;KEGG_RID:R03457;PROTEIN_CLASS:4.2.1.19

8. L-Histidinol-phosphate phosphohydrolase, EC 3.1.3.15
   H2O + L-histidinol-phosphate -> H+ + Phosphate + L-Histidinol  (cytosol)
   Genes: smc04042
   Note: PROTEIN_ASSOCIATION:(Sma0483 or Smc04042);KEGG_RID:R03013;PROTEIN_CLASS:3.1.3.15

9. L-Histidinol:NAD+ oxidoreductase, EC 1.1.1.23
   NAD + L-Histidinol <-> H+ + NADH + L-Histidinal  (cytosol)
   Genes: smc02307
   Note: PROTEIN_ASSOCIATION:(hisD2 or hisD);KEGG_RID:R03012;PROTEIN_CLASS:1.1.1.23

10. L-Histidinal:NAD+ oxidoreductase, EC 1.1.1.23
   H2O + NAD + L-Histidinal -> 2 H+ + NADH + L-Histidine  (cytosol)
   Genes: smc02307
   Note: PROTEIN_ASSOCIATION:(hisD2 or hisD);KEGG_RID:R01163;PROTEIN_CLASS:1.1.1.23

Genes: smc02568, smc01004, smc02570, smc03885, smc02393, smc02307, smc02574, smc00917, smc00918, smc02569, smc02572, smc04042